Phenylpropanoid biosynthesis in Halomonas elongata (strain ATCC 33173 / DSM 2581 / NBRC 15536 / NCIMB 2198 / 1H9)
Subsystem of Path2Models BMID000000140782, a genome-scale metabolic model of Halomonas elongata (strain ATCC 33173 / DSM 2581 / NBRC 15536 / NCIMB 2198 / 1H9). It holds 6 reactions and 3 genes.
The model assigns no subsystems; reactions are grouped by the KEGG pathway of their KEGG reaction, so a group may be only a fragment of its pathway. Arrows are two-way because the pipeline did not curate directions.

reaction | equation | compartment | EC | gene rule | PMID
MNXR15520_i: Donor:hydrogen-peroxide oxidoreductase | 4-hydroxycinnamyl alcohol <-> p-hydroxyphenyl lignin | intracellular | 1.11.1.21, 1.11.1.7 | katG [HELO_1513] | -
MNXR15083_i: Donor:hydrogen-peroxide oxidoreductase | coniferol <-> guaiacyl lignin | intracellular | 1.11.1.21, 1.11.1.7 | katG [HELO_1513] | -
MNXR35951_i: Donor:hydrogen-peroxide oxidoreductase | sinapyl alcohol <-> syringal lignin | intracellular | 1.11.1.21, 1.11.1.7 | katG [HELO_1513] | -
MNXR942_i: beta-D-Glucosyl-2-coumarinate glucohydrolase | H2O + cis-beta-D-glucosyl-2-hydroxycinnamate <-> cis-2-coumarate + D-glucopyranose | intracellular | 3.2.1.21 | HELO_RS09805 [HELO_2780] | -
MNXR15869_i: R04999 | H2O + coumarin <-> H(+) + cis-2-coumarate | intracellular | - | - | -
MNXR2251_i: Ferulate:CoA ligase (AMP-forming) | diphosphate(3-) + AMP + feruloyl-CoA <-> CoA + ATP + ferulate | intracellular | 6.2.1.12, 6.2.1.34 | MetaCyc_GJEE_3025_MONOMER | -